Cardiolipin Biosynthesis CL(18:4(6Z,9Z,12Z,15Z)/18:0/22:6(4Z,7Z,10Z,13Z,16Z,19Z)/22:5(4Z,7Z,10Z,13Z,16Z)) (SMP0297720)

Organism: Mus musculus
Category: Metabolite Pathway / Metabolic

Summary:
Cardiolipin (CL) is an important component of the inner mitochondrial membrane where it constitutes about 20% of the total lipid composition. It is essential for the optimal function of numerous enzymes that are involved in mitochondrial energy metabolism (Wikipedia). Cardiolipin biosynthesis occurs mainly in the mitochondria, but there also exists an alternative synthesis route for CDP-diacylglycerol that takes place in the endoplasmic reticulum. This second route may supplement this pathway. All membrane-localized enzymes are coloured dark green in the image. First, dihydroxyacetone phosphate (or glycerone phosphate) from glycolysis is used by the cytosolic enzyme glycerol-3-phosphate dehydrogenase [NAD(+)] to synthesize sn-glycerol 3-phosphate. Second, the mitochondrial outer membrane enzyme glycerol-3-phosphate acyltransferase esterifies an acyl-group to the sn-1 position of sn-glycerol 3-phosphate to form 1-acyl-sn-glycerol 3-phosphate (lysophosphatidic acid or LPA). Third, the enzyme 1-acyl-sn-glycerol-3-phosphate acyltransferase converts LPA into phosphatidic acid (PA or 1,2-diacyl-sn-glycerol 3-phosphate) by esterifying an acyl-group to the sn-2 position of the glycerol backbone. PA is then transferred to the inner mitochondrial membrane to continue cardiolipin synthesis. Fourth, magnesium-dependent phosphatidate cytidylyltransferase catalyzes the conversion of PA into CDP-diacylglycerol. Fifth, CDP-diacylglycerol--glycerol-3-phosphate 3-phosphatidyltransferase synthesizes phosphatidylglycerophosphate (PGP). Sixth, phosphatidylglycerophosphatase and protein-tyrosine phosphatase dephosphorylates PGP to form phosphatidylglycerol (PG). Last, cardiolipin synthase catalyzes the synthesis of cardiolipin by transferring a phosphatidyl group from a second CDP-diacylglycerol to PG. It requires a divalent metal cation cofactor.

References:
PMID 3027100, PMID 3755721, PMID 3015943, PMID 1721057, PMID 16682971, PMID 16141072